molybdenum cofactor biosynthesis in an organism or community that the file does not name
Subsystem of HOT1A3_ProkkaAnnotation_gapfill_model_SEED_model (wosnat/HOT1A3-model), a genome-scale metabolic model of an organism or community that the file does not name. It holds 7 reactions and 8 genes.
The model file names no subsystems; reactions are grouped by the subsystem or pathway that their identifiers have in BiGG, VMH, KEGG or MetaCyc, so a group may be only a fragment of its pathway.

1. adenylyltransferase and sulfurtransferase MOCS3 (rxn21729_c0), EC 2.7.7.80
   PPi + Carboxyadenylated-MPT-synthases => ATP + MPT Synthases  (cytosol_0)
   Genes: ACZ81_RS00490 or ACZ81_RS11365

2. thiocarboxylated molybdopterin synthase cyclic pyranopterin monophosphate sulfurtransferase (rxn24830_c0), EC 2.8.1.12
   Molybdopterin + 2 MPT Synthases => H2O + 8-amino-2,12,12-trihydroxy-4,4a,5a,6,9,10,11,11a,12,12a-decahydro-[1,3,2]dioxaphosphinino[4',5':5,6]pyrano[3,2-g]pteridine 2-oxide + 2 Thiocarboxylated-MPT-synthases  (cytosol_0)
   Genes: ACZ81_RS11345

3. rxn41896_c0, EC 2.8.1.12
   H2O + 8-amino-2,12,12-trihydroxy-4,4a,5a,6,9,10,11,11a,12,12a-decahydro-[1,3,2]dioxaphosphinino[4',5':5,6]pyrano[3,2-g]pteridine 2-oxide + 2 Thiocarboxylated-MPT-synthases <=> 4 H+ + Molybdopterin + 2 C-terminal Gly-Gly residue  (cytosol_0)
   Genes: ACZ81_RS11345

4. rxn45996_c0, EC 4.6.1.17
   H2O + (8S)-3',8-cyclo-7,8-dihydroguanosine 5'-triphosphate <=> PPi + 8-amino-2,12,12-trihydroxy-4,4a,5a,6,9,10,11,11a,12,12a-decahydro-[1,3,2]dioxaphosphinino[4',5':5,6]pyrano[3,2-g]pteridine 2-oxide  (cytosol_0)
   Genes: ACZ81_RS11355

5. rxn45425_c0, EC 4.1.99.22
   S-Adenosyl-L-methionine + GTP + A(H2) <=> L-Methionine + H+ + 5'-Deoxyadenosine + an oxidized electron carrier + (8S)-3',8-cyclo-7,8-dihydroguanosine 5'-triphosphate  (cytosol_0)
   Genes: ACZ81_RS06750

6. adenylyl molybdopterin molybdate molybdate transferase AMP forming (rxn16583_c0), EC 2.10.1.1
   H+ + Molybdate + 5'-O-{[({[(5aR,8R,9aR)-2-amino-4-oxo-6-sulfanyl-7-sulfido-3,5,5a,8,9a,10-hexahydro-4H-pyrano[3,2-g]pteridin-8-yl]methoxy}phosphinato)oxy]phosphinato}adenosine => H2O + AMP + Mo-molybdopterin  (cytosol_0)
   Genes: ACZ81_RS10885

7. IscS (rxn26037_c0), EC 2.8.1.7
   L-Cysteine + -Cys- <=> L-Alanine + 3-disulfanylalanine residue  (cytosol_0)
   Genes: ACZ81_RS13535 or ACZ81_RS13515